phospholipid biosynthesis (CL(18:1(9Z)/14:0/14:0/14:0) 6)----------------delete (PW001729)

Organism: Escherichia coli K-12 MG1655
Source: ECMDB